Cardiolipin Biosynthesis CL(a-13:0/i-20:0/i-16:0/i-12:0) (SMP0048019, PW048925)

Organism: Homo sapiens
Category: Disease

Summary
Cardiolipin (CL) is an important component of the inner mitochondrial membrane where it constitutes about 20% of the total lipid composition. It is essential for the optimal function of numerous enzymes that are involved in mitochondrial energy metabolism. (Wikipedia) Cardiolipin biosynthesis occurs mainly in the mitochondria, but there also exists an alternative synthesis route for CDP-diacylglycerol that takes place in the endoplasmic reticulum. This second route may supplement this pathway. All membrane-localized enzymes are coloured dark green in the image. First, dihydroxyacetone phosphate (or glycerone phosphate) from glycolysis is used by the cytosolic enzyme glycerol-3-phosphate dehydrogenase [NAD(+)] to synthesize sn-glycerol 3-phosphate. Second, the mitochondrial outer membrane enzyme glycerol-3-phosphate acyltransferase esterifies an acyl-group to the sn-1 position of sn-glycerol 3-phosphate to form 1-acyl-sn-glycerol 3-phosphate (lysophosphatidic acid or LPA). Third, the enzyme 1-acyl-sn-glycerol-3-phosphate acyltransferase converts LPA into phosphatidic acid (PA or 1,2-diacyl-sn-glycerol 3-phosphate) by esterifying an acyl-group to the sn-2 position of the glycerol backbone. PA is then transferred to the inner mitochondrial membrane to continue cardiolipin synthesis. Fourth, magnesium-dependent phosphatidate cytidylyltransferase catalyzes the conversion of PA into CDP-diacylglycerol. Fifth, CDP-diacylglycerol--glycerol-3-phosphate 3-phosphatidyltransferase synthesizes phosphatidylglycerophosphate (PGP). Sixth, phosphatidylglycerophosphatase and protein-tyrosine phosphatase dephosphorylates PGP to form phosphatidylglycerol (PG). Last, cardiolipin synthase catalyzes the synthesis of cardiolipin by transferring a phosphatidyl group from a second CDP-diacylglycerol to PG. It requires a divalent metal cation cofactor. Newly synthesized cardiolipins undergo remodeling, a process carried out by the enzyme tafazzin. A mutated tafazzin gene disrupts this post-synthetic remodeling and causes Barth syndrome (BTHS), an X-linked human disease (PMID: 16973164). BTHS patients seem to lack acyl specificity and consequently, many potential cardiolipin species can exist (PMID: 16226238).

Proteins
Phosphatidate cytidylyltransferase 2 (CDS2, O95674); Cardiolipin synthase (CRLS1, Q9UJA2); CDP-diacylglycerol--glycerol-3-phosphate 3-phosphatidyltransferase, mitochondrial (PGS1, Q32NB8); Glycerol-3-phosphate acyltransferase 1, mitochondrial (GPAM, Q9HCL2); Glycerol-3-phosphate dehydrogenase [NAD(+)], cytoplasmic (GPD1, P21695); Phosphatidylglycerophosphatase and protein-tyrosine phosphatase 1 (PTPMT1, Q8WUK0); 1-acyl-sn-glycerol-3-phosphate acyltransferase epsilon (AGPAT5, Q9NUQ2)

Metabolites
Anteisotridecanoyl-CoA; CDP-DG(a-13:0/i-20:0); CDP-DG(i-16:0/i-12:0); CL(a-13:0/i-20:0/i-16:0/i-12:0); Coenzyme A; Cytidine monophosphate; Cytidine triphosphate; Dihydroxyacetone phosphate; Glycerol 3-phosphate; Hydrogen Ion; Isoeicosanoyl-CoA; LPA(a-13:0/0:0); NAD; NADH; PA(a-13:0/i-20:0); PG(a-13:0/i-20:0); PGP(a-13:0/i-20:0); Phosphate; Pyrophosphate; Water

Steps
1. NADH + Dihydroxyacetone phosphate + Hydrogen Ion => NAD + Glycerol 3-phosphate; catalyst: Glycerol-3-phosphate dehydrogenase [NAD(+)], cytoplasmic (GPD1)
2. Anteisotridecanoyl-CoA + Glycerol 3-phosphate => Coenzyme A + LPA(a-13:0/0:0); catalyst: Glycerol-3-phosphate acyltransferase 1, mitochondrial (GPAM)
3. LPA(a-13:0/0:0) + Isoeicosanoyl-CoA => Coenzyme A + PA(a-13:0/i-20:0); catalyst: 1-acyl-sn-glycerol-3-phosphate acyltransferase epsilon (AGPAT5)
4. Cytidine triphosphate + PA(a-13:0/i-20:0) => CDP-DG(a-13:0/i-20:0) + Pyrophosphate; catalyst: Phosphatidate cytidylyltransferase 2 (CDS2); EC 2.7.7.41
5. CDP-DG(a-13:0/i-20:0) + Glycerol 3-phosphate => Cytidine monophosphate + PGP(a-13:0/i-20:0); catalyst: CDP-diacylglycerol--glycerol-3-phosphate 3-phosphatidyltransferase, mitochondrial (PGS1); EC 2.7.8.5
6. Water + PGP(a-13:0/i-20:0) => PG(a-13:0/i-20:0) + Phosphate; catalyst: Phosphatidylglycerophosphatase and protein-tyrosine phosphatase 1 (PTPMT1)
7. PG(a-13:0/i-20:0) + CDP-DG(i-16:0/i-12:0) => Cytidine monophosphate + CL(a-13:0/i-20:0/i-16:0/i-12:0); catalyst: Cardiolipin synthase (CRLS1)

Linked pathways
Glycolysis via Dihydroxyacetone phosphate

References
PMID 16678169, PMID 21173190, PMID 22409430, PMID 18238778, PMID 16460752, PMID 24549054, PMID 7772607, PMID 14702039, PMID 17974005